Pantothenate and coa biosynthesis in Saccharomyces cerevisiae S288C
Subsystem of The Consensus Genome-Scale Metabolic Model of Yeast (hongzhonglu/digital_cell_course), a genome-scale metabolic model of Saccharomyces cerevisiae S288C. It holds 9 reactions and 10 genes.

1. 2-dehydropantoate 2-reductase, EC 1.1.1.169
   2-dehydropantoate + H+ + NADPH => (R)-pantoate + NADP(+)  (cytoplasm)
   Genes: PAN5

2. pantothenate synthase, EC 6.3.2.1
   (R)-pantoate + ATP + beta-alanine => (R)-pantothenate + AMP + diphosphate + H+  (cytoplasm)
   Genes: PAN6

3. pantothenate kinase, EC 2.7.1.33
   (R)-pantothenate + ATP => (R)-4'-phosphopantothenic acid + ADP + H+  (cytoplasm)
   Genes: CAB1

4. phosphopantothenate-cysteine ligase, EC 6.3.2.5
   (R)-4'-phosphopantothenic acid + CTP + L-cysteine => CMP + diphosphate + H+ + N-[(R)-4-phosphonopantothenoyl]-L-cysteine  (cytoplasm)
   Genes: CAB2

5. phosphopantothenoylcysteine decarboxylase, EC 4.1.1.36
   H+ + N-[(R)-4-phosphonopantothenoyl]-L-cysteine => carbon dioxide + pantetheine 4'-phosphate  (cytoplasm)
   Genes: CAB3 and SIS2 and VHS3

6. pantetheine-phosphate adenylyltransferase, EC 2.7.7.3
   ATP + H+ + pantetheine 4'-phosphate => 3'-dephospho-CoA + diphosphate  (cytoplasm)
   Genes: CAB4
   Evidence: PMID 19266201

7. dephospho-CoA kinase
   3'-dephospho-CoA + ATP => ADP + coenzyme A + H+  (cytoplasm)
   Genes: CAB5

8. 3-methyl-2-oxobutanoate hydroxymethyltransferase, EC 2.1.2.11
   3-methyl-2-oxobutanoate + 5,10-methylenetetrahydrofolate + H2O => 2-dehydropantoate + THF  (mitochondrion)
   Genes: ECM31

9. panthetheine-phosphate adenylyltransferase
   ATP + H+ + pantetheine 4'-phosphate => 3'-dephospho-CoA + diphosphate  (mitochondrion)